iNF517_standlized (Lactobacillus_reuteri_MM41A_GEM): Carbohydrates and related molecules
Organism: Lactococcus cremoris subsp. cremoris MG1363
3 reactions and 3 genes.
The model file names no subsystems; reactions are grouped by the subsystem or pathway that their identifiers have in BiGG, VMH, KEGG or MetaCyc, so a group may be only a fragment of its pathway.

1. Beta glucosidase  cellobiose, EC 3.2.1.21, 3.2.1.74
   Cellobiose + H2O => 2 D-Glucose  (extracellular space)
   Genes: LLMG_RS01005

2. B phosphoglucomutase, EC 5.4.2.6
   Beta D glucose 6 phosphate <=> Beta D Glucose 1 phosphate  (cytosol)
   Genes: LLMG_RS02315

3. Salicin 6 phosphate glucohydrolase, EC 3.2.1.86
   H2O + Salicin 6-phosphate => 2 Hydroxymethyl phenol + D-Glucose 6-phosphate  (cytosol)
   Genes: LLMG_RS02245

Genes: LLMG_RS01005, LLMG_RS02315, LLMG_RS02245